Pathway: Glyoxylate and dicarboxylate metabolism - Curtobacterium sp. C1
KEGG pathway curz00630
Organism: Curtobacterium sp. C1 (Prokaryotes > Bacteria > Actinomycetota > Curtobacterium)
The steps and any description are KEGG's general ones. This genome's genes are matched to them by orthology.
Only part of this genome's gene assignments is listed here.
Class: Metabolism > Carbohydrate metabolism

Reactions:
- Glyoxylate + L-Glutamate => 2-Oxoglutarate + Glycine. Glycine + 2-Oxoglutarate <=> Glyoxylate + L-Glutamate (R00372, EC 2.6.1.-). Catalysed by 2-aminoadipate transaminase: LQK89_16675.
- Glyoxylate => Glycine. L-Alanine + Glyoxylate <=> Pyruvate + Glycine (R00369, EC 2.6.1.-). Catalysed by 2-aminoadipate transaminase: LQK89_16675.
- Glycine => Ammonia. Glycine + Tetrahydrofolate + NAD+ <=> 5,10-Methylenetetrahydrofolate + Ammonia + CO2 + NADH + H+ (R01221, EC 1.4.1.27). Catalysed by glycine cleavage system P protein (glycine dehydrogenase): gcvP (LQK89_04305); dihydrolipoyl dehydrogenase: lpdA (LQK89_07445); glycine cleavage system T protein (aminomethyltransferase): gcvT (LQK89_04295); glycine cleavage system H protein: gcvH (LQK89_04300).
- Citrate <=> cis-Aconitate. Citrate <=> cis-Aconitate + H2O (R01325, EC 4.2.1.3). Catalysed by aconitate hydratase A / 2-methylisocitrate dehydratase: LQK89_07530.
- cis-Aconitate <=> Isocitrate. Isocitrate <=> cis-Aconitate + H2O (R01900, EC 4.2.1.3). Catalysed by aconitate hydratase A / 2-methylisocitrate dehydratase: LQK89_07530.
- 2-Oxoglutarate + Glyoxylate => 2-Hydroxy-3-oxoadipate. 2-Hydroxy-3-oxoadipate + CO2 <=> 2-Oxoglutarate + Glyoxylate (R00474, EC 2.2.1.5). Catalysed by multifunctional 2-oxoglutarate metabolism enzyme: LQK89_09805.
- N-Formylderivatives => Formate. 10-Formyltetrahydrofolate + H2O <=> Formate + Tetrahydrofolate (R00944, EC 3.5.1.10). Catalysed by formyltetrahydrofolate deformylase: purU (LQK89_15000).

Modules complete in this genome:
- Glycine cleavage system (M00621)
